One subsystem of gapfilled_cpd15540_c0 (C-CoMP-STC/GEM-mit1002), a genome-scale metabolic model of an organism or community that the file does not name: 15 reactions and 9 genes.
The model file names no subsystems; reactions are grouped by the subsystem or pathway that their identifiers have in BiGG, VMH, KEGG or MetaCyc, so a group may be only a fragment of its pathway.

1. 5-Dehydro-4-deoxy-D-glucuronate ketol-isomerase, EC 5.3.1.17
   5-Dehydro-4-deoxy-D-glucuronate <-> 2,5-Diketo-3-deoxy-D-gluconate  (cytosol)
   Genes: 2341

2. 2-Dehydro-3-deoxy-D-gluconate:NAD+ 5-oxidoreductase, EC 1.1.1.125, 1.1.1.127
   NAD + 2-keto-3-deoxygluconate <-> NADH + H+ + 2,5-Diketo-3-deoxy-D-gluconate  (cytosol)
   Genes: 3196 or 2340

3. UTP:alpha-D-glucose-1-phosphate uridylyltransferase, EC 2.7.7.9
   UTP + Glucose-1-phosphate -> PPi + UDP-glucose  (cytosol)
   Genes: 956

4. UDP-glucose:NAD+ 6-oxidoreductase, EC 1.1.1.22
   H2O + 2 NAD + UDP-glucose <-> 2 NADH + 3 H+ + UDPglucuronate  (cytosol)
   Genes: 3440

5. D-Galacturonate aldose-ketose-isomerase, EC 5.3.1.12
   D-Galacturonate <-> D-Tagaturonate  (cytosol)
   Genes: 2347

6. D-Galacturonate aldose-ketose-isomerase, EC 5.3.1.12
   galacturonate <-> D-Tagaturonate  (cytosol)
   Genes: 2347

7. D-altronate hydro-lyase (2-dehydro-3-deoxy-D-gluconate-forming), EC 4.2.1.7
   D-Altronate -> H2O + 2-keto-3-deoxygluconate  (cytosol)
   Genes: 2346

8. D-Mannonate:NAD+ 5-oxidoreductase, EC 1.1.1.57
   NAD + D-Mannonate <-> NADH + H+ + D-Fructuronate  (cytosol)
   Genes: 2348

9. D-glucuronate aldose-ketose-isomerase, EC 5.3.1.12
   Glucuronate <-> D-Fructuronate  (cytosol)
   Genes: 2347

10. L-lyxose aldose-ketose-isomerase, EC 5.3.1.-
   L-Lyxulose <-> L-Lyxose  (cytosol)
   Genes: 3190

11. L-Gulonate:NAD+ 3-oxidoreductase, EC 1.1.1.45
   NAD + Gulonate <-> NADH + H+ + 3-Dehydro-L-gulonate  (cytosol)

12. D-xylose:NAD+ 1-oxidoreductase, EC 1.1.1.121, 1.1.1.175
   NAD + Xylose <-> NADH + H+ + D-Xylonolactone  (cytosol)

13. L-Gulonate:NADP+ 6-oxidoreductase, EC 1.1.1.19
   NADP + Gulonate <-> NADPH + H+ + Glucuronate  (cytosol)

14. D-mannonate hydro-lyase, EC 4.2.1.8
   D-Mannonate -> H2O + 2-keto-3-deoxygluconate  (cytosol)

15. 2,5-dioxopentanoate:NADP+ 5-oxidoreductase, EC 1.2.1.26, 1.2.1.3
   H2O + NADP + 2,5-Dioxopentanoate <-> NADPH + 2-Oxoglutarate + 2 H+  (cytosol)

Subsystem: Pentose and glucuronate interconversions